AGORA2 Ruminococcaceae nov ERR1022451: Pyrimidine catabolism
Organism: Ruminococcaceae nov ERR1022451
11 reactions and 7 genes.

reaction | equation | compartment | EC | gene rule | PMID
DCMP Deaminase | dCMP + Water + proton <-> dUMP + Ammonium | cytosol | 3.5.4.12 | ERR1022451.contigs.RAST.CDS.1484 | -
5-Nucleotidase (dUMP) | dUMP + Water -> Deoxyuridine + hydrogenphosphate | cytosol | 3.1.3.5, 3.1.3.89 | ERR1022451.contigs.RAST.CDS.296 or ERR1022451.contigs.RAST.CDS.901 | -
DUTP Diphosphatase | dUTP + Water -> dUMP + proton + Diphosphate | cytosol | 3.6.1.-, 3.6.1.23, 3.6.1.9 | ERR1022451.contigs.RAST.CDS.626 | -
5-Nucleotidase (dCMP) | dCMP + Water -> Deoxycytidine + hydrogenphosphate | cytosol | 3.1.3.5, 3.1.3.89 | ERR1022451.contigs.RAST.CDS.296 or ERR1022451.contigs.RAST.CDS.901 | -
Deoxycytidine Deaminase | Deoxycytidine + Water + proton -> Deoxyuridine + Ammonium | cytosol | 3.5.4.5 | ERR1022451.contigs.RAST.CDS.228 | -
5-Nucleotidase (CMP) | CMP + Water -> Cytidine + hydrogenphosphate | cytosol | 3.1.3.5, 3.1.3.91 | ERR1022451.contigs.RAST.CDS.296 or ERR1022451.contigs.RAST.CDS.901 | -
Cytidine Deaminase | Cytidine + Water + proton -> Ammonium + Uridine | cytosol | 3.5.4.5 | ERR1022451.contigs.RAST.CDS.228 | -
Pyrimidine-Nucleoside Phosphorylase (Uracil) | hydrogenphosphate + Uridine <-> alpha-D-Ribose 1-phosphate + uracil | cytosol | 2.4.2.2, 2.4.2.3 | ERR1022451.contigs.RAST.CDS.1761 | -
5-Nucleotidase (dTMP) | dTMP + Water -> hydrogenphosphate + Thymidine | cytosol | 3.1.3.35, 3.1.3.5, 3.1.3.89 | ERR1022451.contigs.RAST.CDS.296 or ERR1022451.contigs.RAST.CDS.901 | -
P1,P4-Bis(5-nucleosyl)-tetraphosphate nucleotidohydrolase | Water + P1,P4-Bis(5-uridyl) tetraphosphate; UppppU <-> 2 proton + UMP + UTP | cytosol | 3.6.1.17 | ERR1022451.contigs.RAST.CDS.1292 | -
5-Nucleotidase (UMP) | Water + UMP -> hydrogenphosphate + Uridine | cytosol | 3.1.3.5 | ERR1022451.contigs.RAST.CDS.296 or ERR1022451.contigs.RAST.CDS.901 | -